Butanoate metabolism in Streptococcus agalactiae STIR CD 09
Subsystem of AGORA2 Streptococcus agalactiae STIR CD 09, a genome-scale metabolic model of Streptococcus agalactiae STIR CD 09, version 2.01. It holds 5 reactions and 10 genes.

1. acetolactate decarboxylase, EC 4.1.1.5
   (S)-2-Acetolactate + H+ -> (R)-Acetoin + CO2  (cytosol)
   Genes: SAG0122_RS112940 or WP_000005475.1

2. acetoin dehydrogenase complex, EC 2.3.1.190
   (R)-Acetoin + CoA + NAD+ <-> Acetaldehyde + Acetyl-CoA + H+ + NADH  (cytosol)
   Genes: SAG0122_RS110530 and SAG0122_RS110525 and SAG0122_RS110515 and SAG0122_RS110520

3. R R butanediol dehydrogenase, EC 1.1.1.4
   R R 2 3 Butanediol + NAD+ <-> (R)-Acetoin + H+ + NADH  (cytosol)
   Genes: SAG0122_RS114425

4. acetoacetyl-CoA reductase reversible
   Acetoacetyl-CoA + H+ + NADPH -> (S)-3-hydroxybutanoyl-CoA(4-) + NADP+  (cytosol)
   Genes: (SAG0122_RS112780 or WP_000153117.1) or (SAG0122_RS112780 or WP_000153117.1)

5. succinate-semialdehyde dehydrogenase (NAD), reversible, EC 1.2.1.16, 1.2.1.24
   H2O + NAD+ + Succinic semialdehyde <-> 2 H+ + NADH + Succinate  (cytosol)
   Genes: SAG0122_RS115575